Ubiquinone and other terpenoid-quinone biosynthesis in Shewanella sp. S7
Subsystem of Shewanella_sp__S7_bc7__testmultiplegenomes_RAST_fbamodel_SEED_model (TheMEMOLab/SalmonMicrobialGenomeAtlas_SMGA), a genome-scale metabolic model of Shewanella sp. S7. It holds 18 reactions and 21 genes.
The model file names no subsystems; reactions are grouped by the subsystem or pathway that their identifiers have in BiGG, VMH, KEGG or MetaCyc, so a group may be only a fragment of its pathway.

1. L-Tyrosine:2-oxoglutarate aminotransferase (rxn00527_c0), EC 2.6.1.1, 2.6.1.5, 2.6.1.57
   2-Oxoglutarate + L-Tyrosine <-> L-Glutamate + p-hydroxyphenylpyruvate  (cytosol_0)
   Genes: Shewanella_sp._S7_bc7__testmultiplegenomes.RAST.CDS.218 or Shewanella_sp._S7_bc7__testmultiplegenomes.RAST.CDS.218 or (Shewanella_sp._S7_bc7__testmultiplegenomes.RAST.CDS.102 or Shewanella_sp._S7_bc7__testmultiplegenomes.RAST.CDS.1601 or Shewanella_sp._S7_bc7__testmultiplegenomes.RAST.CDS.403 or Shewanella_sp._S7_bc7__testmultiplegenomes.RAST.CDS.218) or Shewanella_sp._S7_bc7__testmultiplegenomes.RAST.CDS.518

2. 4 Hydroxyphenylpyruvate oxygen oxidoreductase hydroxylating decarboxylating (rxn01827_c0), EC 1.13.11.27
   O2 + p-hydroxyphenylpyruvate -> CO2 + Homogentisate  (cytosol_0)
   Genes: Shewanella_sp._S7_bc7__testmultiplegenomes.RAST.CDS.779

3. chorismate pyruvate-lyase (4-hydroxybenzoate-forming) (rxn00966_c0), EC 4.1.3.40
   Chorismate -> Pyruvate + 4-Hydroxybenzoate  (cytosol_0)
   Genes: Shewanella_sp._S7_bc7__testmultiplegenomes.RAST.CDS.2724

4. solanesyl-diphosphate:4-hydroxybenzoate nonaprenyltransferase (rxn05034_c0), EC 2.5.1.39
   4-Hydroxybenzoate + Solanesyl diphosphate -> PPi + H+ + Nonaprenyl-4-hydroxybenzoate  (cytosol_0)
   Genes: Shewanella_sp._S7_bc7__testmultiplegenomes.RAST.CDS.2000

5. all trans octaprenyl diphosphate 4 hydroxybenzoate 3 octaprenyltransferase (rxn03893_c0), EC 2.5.1.-, 2.5.1.39
   4-Hydroxybenzoate + Farnesylfarnesylgeraniol -> PPi + H+ + 3-Octaprenyl-4-hydroxybenzoate  (cytosol_0)
   Genes: Shewanella_sp._S7_bc7__testmultiplegenomes.RAST.CDS.2000

6. 3 octaprenyl 4 hydroxybenzoate carboxy lyase (rxn03393_c0), EC 4.1.1.-
   H+ + 3-Octaprenyl-4-hydroxybenzoate -> CO2 + 2-Octaprenylphenol  (cytosol_0)
   Genes: Shewanella_sp._S7_bc7__testmultiplegenomes.RAST.CDS.1970

7. rxn03394 (rxn03394_c0), EC 1.14.13.-
   NADPH + O2 + H+ + 2-Octaprenylphenol -> H2O + NADP + 2-Octaprenyl-6-hydroxyphenol  (cytosol_0)
   Genes: Shewanella_sp._S7_bc7__testmultiplegenomes.RAST.CDS.1791

8. S adenosyl L methionine 3 all trans octaprenylbenzene 1 2 diol 2 O methyltransferase (rxn03395_c0), EC 2.1.1.222
   S-Adenosyl-L-methionine + 2-Octaprenyl-6-hydroxyphenol <-> S-Adenosyl-homocysteine + H+ + 2-Octaprenyl-6-methoxyphenol  (cytosol_0)
   Genes: Shewanella_sp._S7_bc7__testmultiplegenomes.RAST.CDS.410 or Shewanella_sp._S7_bc7__testmultiplegenomes.RAST.CDS.410

9. 3-demethylubiquinone-9 3-o-methyltransferase (rxn11946_c0), EC 2.1.1.64
   S-Adenosyl-L-methionine + 2-Octaprenyl-3-methyl-5-hydroxy-6-methoxy-1,4-benzoquinone <-> S-Adenosyl-homocysteine + H+ + Ubiquinone-8  (cytosol_0)
   Genes: Shewanella_sp._S7_bc7__testmultiplegenomes.RAST.CDS.410 or Shewanella_sp._S7_bc7__testmultiplegenomes.RAST.CDS.410

10. rxn03396 (rxn03396_c0), EC 1.14.13.-
   NADPH + O2 + 2-Octaprenyl-6-methoxyphenol -> H2O + NADP + H+ + 2-Octaprenyl-6-methoxy-1,4-benzoquinone  (cytosol_0)
   Genes: Shewanella_sp._S7_bc7__testmultiplegenomes.RAST.CDS.1792

11. rxn03397_c0, EC 2.1.1.201
   S-Adenosyl-L-methionine + 2-Octaprenyl-6-methoxy-1,4-benzoquinone -> S-Adenosyl-homocysteine + H+ + 2-Octaprenyl-3-methyl-6-methoxy-1,4-benzoquinone  (cytosol_0)
   Genes: Shewanella_sp._S7_bc7__testmultiplegenomes.RAST.CDS.3041

12. 2 Octaprenyl 3 methyl 6 methoxy 1 4 benzoquinone NADPH2 oxygen oxidoreductase (rxn04139_c0), EC 1.14.13.-
   NADPH + O2 + H+ + 2-Octaprenyl-3-methyl-6-methoxy-1,4-benzoquinone -> H2O + NADP + 2-Octaprenyl-3-methyl-5-hydroxy-6-methoxy-1,4-benzoquinone  (cytosol_0)
   Genes: Shewanella_sp._S7_bc7__testmultiplegenomes.RAST.CDS.1435

13. Chorismate hydroxymutase (rxn01258_c0), EC 5.4.4.2, 5.4.99.6
   Chorismate <-> Isochorismate  (cytosol_0)
   Genes: Shewanella_sp._S7_bc7__testmultiplegenomes.RAST.CDS.2524

14. 2 succinyl 5 enolpyruvyl 6 hydroxy 3 cyclohexene 1 carboxylate synthase (rxn11702_c0), EC 2.2.1.9
   2-Oxoglutarate + H+ + Isochorismate -> CO2 + 2-Succinyl-5-enolpyruvyl-6-hydroxy-3-cyclohexene-1-carboxylate  (cytosol_0)
   Genes: Shewanella_sp._S7_bc7__testmultiplegenomes.RAST.CDS.2335

15. 2-succinyl-6-hydroxy-2,4-cyclohexadiene-1-carboxylate synthase (rxn11703_c0), EC 4.2.99.20
   2-Succinyl-5-enolpyruvyl-6-hydroxy-3-cyclohexene-1-carboxylate -> Pyruvate + SHCHC  (cytosol_0)
   Genes: Shewanella_sp._S7_bc7__testmultiplegenomes.RAST.CDS.2336

16. 1R 6R 6 hydroxy 2 succinylcyclohexa 2 4 diene 1 carboxylate hydrolyase 2 succinylbenzoate forming (rxn02832_c0), EC 4.2.1.113
   SHCHC -> H2O + Succinylbenzoate  (cytosol_0)
   Genes: Shewanella_sp._S7_bc7__testmultiplegenomes.RAST.CDS.2337

17. O-Succinylbenzoate:CoA ligase (AMP-forming) (rxn02831_c0), EC 6.2.1.26
   ATP + CoA + Succinylbenzoate -> PPi + AMP + H+ + Succinylbenzoyl-CoA  (cytosol_0)
   Genes: Shewanella_sp._S7_bc7__testmultiplegenomes.RAST.CDS.2339 or Shewanella_sp._S7_bc7__testmultiplegenomes.RAST.CDS.2338

18. 4 2 carboxyphenyl 4 oxobutanoyl CoA dehydratase cyclizing (rxn05024_c0), EC 4.1.3.36
   H+ + Succinylbenzoyl-CoA -> H2O + 1,4-Dihydroxy-2-naphthoyl-CoA  (cytosol_0)
   Genes: Shewanella_sp._S7_bc7__testmultiplegenomes.RAST.CDS.2567